SRR22360832_bin.28 (ParkinsonLab/Chicken_microbiome), a genome-scale metabolic model of an organism or community that the file does not name: subsystems with one or two reactions (part 1 of 2)

- 2 Glyoxalate + H+ → CO2 + Tartronate semialdehyde in the cytosol. glyoxylate carboxy-lyase (dimerizing; tartronate-semialdehyde-forming) (EC 4.1.1.47), encoded by k141_46301_13851_15398.
Subsystem: glycolate and glyoxylate degradation I

- H2O + ATP + L-Methionine → H+ + Phosphate + PPi + S-Adenosyl-L-methionine in the cytosol. ATP:L-methionine S-adenosyltransferase (EC 2.5.1.6, 2.4.2.13), encoded by k141_118501_16736_15585.
- H2O + ATP + Selenomethionine → H+ + Phosphate + PPi + Se-Adenosylselenomethionine in the cytosol. ATP:L-selenomethione S-adenosyltransferase (EC 2.5.1.6, 2.4.2.13), encoded by k141_118501_16736_15585.
Subsystem: L-methionine degradation I (to L-homocysteine)

- H2O + ATP + L-Methionine → H+ + Phosphate + PPi + S-Adenosyl-L-methionine in the cytosol. ATP:L-methionine S-adenosyltransferase (EC 2.5.1.6, 2.4.2.13), encoded by k141_118501_16736_15585.
- H2O + ATP + Selenomethionine → H+ + Phosphate + PPi + Se-Adenosylselenomethionine in the cytosol. ATP:L-selenomethione S-adenosyltransferase (EC 2.5.1.6, 2.4.2.13), encoded by k141_118501_16736_15585.
Subsystem: S-adenosyl-L-methionine biosynthesis

- ATP + NH3 + Deamido-NAD → 2 H+ + PPi + NAD + AMP in the cytosol. deamido-NAD+:ammonia ligase (AMP-forming) (EC 6.3.5.1), encoded by k141_60805_3080_5023.
- H2O + ATP + Deamido-NAD + L-Glutamine → 2 H+ + PPi + NAD + AMP + L-Glutamate in the cytosol. Deamido-NAD+:L-glutamine amido-ligase (AMP-forming) (EC 6.3.5.1), encoded by k141_60805_3080_5023.
Subsystem: NAD biosynthesis from 2-amino-3-carboxymuconate semialdehyde

- ATP + NH3 + Deamido-NAD → 2 H+ + PPi + NAD + AMP in the cytosol. deamido-NAD+:ammonia ligase (AMP-forming) (EC 6.3.5.1), encoded by k141_60805_3080_5023.
- H2O + ATP + Deamido-NAD + L-Glutamine → 2 H+ + PPi + NAD + AMP + L-Glutamate in the cytosol. Deamido-NAD+:L-glutamine amido-ligase (AMP-forming) (EC 6.3.5.1), encoded by k141_60805_3080_5023.
Subsystem: NAD salvage pathway II (PNC IV cycle)

- ATP + NH3 + Deamido-NAD → 2 H+ + PPi + NAD + AMP in the cytosol. deamido-NAD+:ammonia ligase (AMP-forming) (EC 6.3.5.1), encoded by k141_60805_3080_5023.
- H2O + ATP + Deamido-NAD + L-Glutamine → 2 H+ + PPi + NAD + AMP + L-Glutamate in the cytosol. Deamido-NAD+:L-glutamine amido-ligase (AMP-forming) (EC 6.3.5.1), encoded by k141_60805_3080_5023.
Subsystem: NAD de novo biosynthesis IV (anaerobic)

- ATP + NH3 + Deamido-NAD → 2 H+ + PPi + NAD + AMP in the cytosol. deamido-NAD+:ammonia ligase (AMP-forming) (EC 6.3.5.1), encoded by k141_60805_3080_5023.
- H2O + ATP + Deamido-NAD + L-Glutamine → 2 H+ + PPi + NAD + AMP + L-Glutamate in the cytosol. Deamido-NAD+:L-glutamine amido-ligase (AMP-forming) (EC 6.3.5.1), encoded by k141_60805_3080_5023.
Subsystem: NAD de novo biosynthesis III

- ATP + NH3 + Deamido-NAD → 2 H+ + PPi + NAD + AMP in the cytosol. deamido-NAD+:ammonia ligase (AMP-forming) (EC 6.3.5.1), encoded by k141_60805_3080_5023.
- H2O + ATP + Deamido-NAD + L-Glutamine → 2 H+ + PPi + NAD + AMP + L-Glutamate in the cytosol. Deamido-NAD+:L-glutamine amido-ligase (AMP-forming) (EC 6.3.5.1), encoded by k141_60805_3080_5023.
Subsystem: NAD de novo biosynthesis I (from aspartate)

- CoA + Pyruvate → Acetyl-CoA + Formate in the cytosol. Acetyl-CoA:formate C-acetyltransferase (EC 2.3.1.54), encoded by k141_31805_5279_7495.
- CoA + 2-Oxobutyrate → Formate + Propionyl-CoA in the cytosol. propanoyl-CoA:formate C-propanoyltransferase (EC 2.3.1.54), encoded by k141_31805_5279_7495.
Subsystem: reductive monocarboxylic acid cycle

- NAD + D-Malate → CO2 + Pyruvate + NADH in the cytosol. (R)-Malate:NAD+ oxidoreductase (decarboxylating) (EC 1.1.1.83), encoded by k141_159097_9132_8095.
Subsystem: D-malate degradation

- NAD + D-Malate → CO2 + Pyruvate + NADH in the cytosol. (R)-Malate:NAD+ oxidoreductase (decarboxylating) (EC 1.1.1.83), encoded by k141_159097_9132_8095.
Subsystem: gentisate degradation II

- L-Serine → NH3 + Pyruvate in the cytosol. L-serine ammonia-lyase (EC 4.3.1.19, 4.2.1.16), encoded by k141_104357_563_1540.
Subsystem: L-serine degradation

- NAD + CoA + Acetaldehyde ⇌ H+ + Acetyl-CoA + NADH in the cytosol. acetaldehyde:NAD+ oxidoreductase (CoA-acetylating) (EC 1.2.1.10), encoded by k141_157282_17524_15425.
- NAD + CoA + Butanal ⇌ H+ + NADH + Butyryl-CoA in the cytosol. butanal:NAD+ oxidoreductase (CoA-acylating) (EC 1.2.1.57), encoded by k141_157282_17584_15434.
Subsystem: 2-aminoethylphosphonate degradation I

- NAD + CoA + Acetaldehyde ⇌ H+ + Acetyl-CoA + NADH in the cytosol. acetaldehyde:NAD+ oxidoreductase (CoA-acetylating) (EC 1.2.1.10), encoded by k141_157282_17524_15425.
- NAD + CoA + Butanal ⇌ H+ + NADH + Butyryl-CoA in the cytosol. butanal:NAD+ oxidoreductase (CoA-acylating) (EC 1.2.1.57), encoded by k141_157282_17584_15434.
Subsystem: 2-hydroxypenta-2,4-dienoate degradation

- NAD + CoA + Acetaldehyde ⇌ H+ + Acetyl-CoA + NADH in the cytosol. acetaldehyde:NAD+ oxidoreductase (CoA-acetylating) (EC 1.2.1.10), encoded by k141_157282_17524_15425.
- NAD + CoA + Butanal ⇌ H+ + NADH + Butyryl-CoA in the cytosol. butanal:NAD+ oxidoreductase (CoA-acylating) (EC 1.2.1.57), encoded by k141_157282_17584_15434.
Subsystem: L-threonine degradation IV

- NAD + CoA + Acetaldehyde ⇌ H+ + Acetyl-CoA + NADH in the cytosol. acetaldehyde:NAD+ oxidoreductase (CoA-acetylating) (EC 1.2.1.10), encoded by k141_157282_17524_15425.
- NAD + CoA + Butanal ⇌ H+ + NADH + Butyryl-CoA in the cytosol. butanal:NAD+ oxidoreductase (CoA-acylating) (EC 1.2.1.57), encoded by k141_157282_17584_15434.
Subsystem: triethylamine degradation

- NAD + CoA + Acetaldehyde ⇌ H+ + Acetyl-CoA + NADH in the cytosol. acetaldehyde:NAD+ oxidoreductase (CoA-acetylating) (EC 1.2.1.10), encoded by k141_157282_17524_15425.
- NAD + CoA + Butanal ⇌ H+ + NADH + Butyryl-CoA in the cytosol. butanal:NAD+ oxidoreductase (CoA-acylating) (EC 1.2.1.57), encoded by k141_157282_17584_15434.
Subsystem: 2-deoxy-D-ribose degradation I

- NAD + CoA + Acetaldehyde ⇌ H+ + Acetyl-CoA + NADH in the cytosol. acetaldehyde:NAD+ oxidoreductase (CoA-acetylating) (EC 1.2.1.10), encoded by k141_157282_17524_15425.
- NAD + CoA + Butanal ⇌ H+ + NADH + Butyryl-CoA in the cytosol. butanal:NAD+ oxidoreductase (CoA-acylating) (EC 1.2.1.57), encoded by k141_157282_17584_15434.
Subsystem: sulfoacetaldehyde degradation IV

- Phosphate + Acetyl-CoA ⇌ CoA + Acetylphosphate in the cytosol. acetyl-CoA:phosphate acetyltransferase (EC 2.3.1.8), encoded by k141_94166_52717_51743.
- ATP + Acetate ⇌ ADP + Acetylphosphate in the cytosol. ATP:acetate phosphotransferase (EC 2.7.2.1), encoded by k141_94166_51716_50517.
Subsystem: L-lysine fermentation to acetate and butanoate

- Phosphate + Acetyl-CoA ⇌ CoA + Acetylphosphate in the cytosol. acetyl-CoA:phosphate acetyltransferase (EC 2.3.1.8), encoded by k141_94166_52717_51743.
- ATP + Acetate ⇌ ADP + Acetylphosphate in the cytosol. ATP:acetate phosphotransferase (EC 2.7.2.1), encoded by k141_94166_51716_50517.
Subsystem: acetate and ATP formation from acetyl-CoA I

- Phosphate + Acetyl-CoA ⇌ CoA + Acetylphosphate in the cytosol. acetyl-CoA:phosphate acetyltransferase (EC 2.3.1.8), encoded by k141_94166_52717_51743.
- Phosphate + Sulfoacetaldehyde → Acetylphosphate + Sulfite in the cytosol. acetyl-phosphate:sulfite S-acetyltransferase (acyl-phosphate hydrolysing, 2-oxoethyl-forming) (EC 2.3.3.15, 4.4.1.12), encoded by k141_46301_13848_15464.
Subsystem: sulfoacetaldehyde degradation I

- Phosphate + Acetyl-CoA ⇌ CoA + Acetylphosphate in the cytosol. acetyl-CoA:phosphate acetyltransferase (EC 2.3.1.8), encoded by k141_94166_52717_51743.
- ATP + Acetate ⇌ ADP + Acetylphosphate in the cytosol. ATP:acetate phosphotransferase (EC 2.7.2.1), encoded by k141_94166_51716_50517.
Subsystem: pyruvate fermentation to acetate II

- Phosphate + Acetyl-CoA ⇌ CoA + Acetylphosphate in the cytosol. acetyl-CoA:phosphate acetyltransferase (EC 2.3.1.8), encoded by k141_94166_52717_51743.
- Phosphate + Sulfoacetaldehyde → Acetylphosphate + Sulfite in the cytosol. acetyl-phosphate:sulfite S-acetyltransferase (acyl-phosphate hydrolysing, 2-oxoethyl-forming) (EC 2.3.3.15, 4.4.1.12), encoded by k141_46301_13848_15464.
Subsystem: sulfolactate degradation II

- Phosphate + Acetyl-CoA ⇌ CoA + Acetylphosphate in the cytosol. acetyl-CoA:phosphate acetyltransferase (EC 2.3.1.8), encoded by k141_94166_52717_51743.
- ATP + Acetate ⇌ ADP + Acetylphosphate in the cytosol. ATP:acetate phosphotransferase (EC 2.7.2.1), encoded by k141_94166_51716_50517.
Subsystem: lactate fermentation to acetate, CO2 and hydrogen (Desulfovibrionales)

- H2O + NAD + L-Glutamate ⇌ H+ + NH3 + NADH + 2-Oxoglutarate in the cytosol. L-Glutamate:NAD+ oxidoreductase (deaminating) (EC 1.4.1.3), encoded by k141_4548_2403_1354.
Subsystem: L-alanine degradation II (to D-lactate)

- H2O + NAD + L-Glutamate ⇌ H+ + NH3 + NADH + 2-Oxoglutarate in the cytosol. L-Glutamate:NAD+ oxidoreductase (deaminating) (EC 1.4.1.3), encoded by k141_4548_2403_1354.
Subsystem: L-glutamate degradation I

- H2O + NAD + L-Glutamate ⇌ H+ + NH3 + NADH + 2-Oxoglutarate in the cytosol. L-Glutamate:NAD+ oxidoreductase (deaminating) (EC 1.4.1.3), encoded by k141_4548_2403_1354.
- H2O + L-Glutamate + NADP ⇌ H+ + NH3 + 2-Oxoglutarate + NADPH in the cytosol. L-Glutamate:NADP+ oxidoreductase (deaminating) (EC 1.4.1.3), encoded by k141_4548_2403_1354.
Subsystem: L-glutamate biosynthesis II

- H2O + NAD + L-Glutamate ⇌ H+ + NH3 + NADH + 2-Oxoglutarate in the cytosol. L-Glutamate:NAD+ oxidoreductase (deaminating) (EC 1.4.1.3), encoded by k141_4548_2403_1354.
- Acetate + Butyryl-CoA ⇌ Acetyl-CoA + Butyrate in the cytosol. Butanoyl-CoA:acetate CoA-transferase (EC 2.8.3.8), encoded by k141_69653_2943_1639.
Subsystem: L-glutamate degradation V (via hydroxyglutarate)

- H2O + NAD + L-Glutamate ⇌ H+ + NH3 + NADH + 2-Oxoglutarate in the cytosol. L-Glutamate:NAD+ oxidoreductase (deaminating) (EC 1.4.1.3), encoded by k141_4548_2403_1354.
- Acetate + Butyryl-CoA ⇌ Acetyl-CoA + Butyrate in the cytosol. Butanoyl-CoA:acetate CoA-transferase (EC 2.8.3.8), encoded by k141_69653_2943_1639.
Subsystem: 4-aminobutanoate degradation V

- H2O + NAD + L-Glutamate ⇌ H+ + NH3 + NADH + 2-Oxoglutarate in the cytosol. L-Glutamate:NAD+ oxidoreductase (deaminating) (EC 1.4.1.3), encoded by k141_4548_2403_1354.
- H2O + L-Glutamate + NADP ⇌ H+ + NH3 + 2-Oxoglutarate + NADPH in the cytosol. L-Glutamate:NADP+ oxidoreductase (deaminating) (EC 1.4.1.3), encoded by k141_4548_2403_1354.
Subsystem: L-glutamate degradation X

- H2O + NAD + L-Glutamate ⇌ H+ + NH3 + NADH + 2-Oxoglutarate in the cytosol. L-Glutamate:NAD+ oxidoreductase (deaminating) (EC 1.4.1.3), encoded by k141_4548_2403_1354.
Subsystem: ethene biosynthesis IV (engineered)

- H2O + NAD + L-Glutamate ⇌ H+ + NH3 + NADH + 2-Oxoglutarate in the cytosol. L-Glutamate:NAD+ oxidoreductase (deaminating) (EC 1.4.1.3), encoded by k141_4548_2403_1354.
- Acetate + Butyryl-CoA ⇌ Acetyl-CoA + Butyrate in the cytosol. Butanoyl-CoA:acetate CoA-transferase (EC 2.8.3.8), encoded by k141_69653_2943_1639.
Subsystem: L-glutamate degradation XI (reductive Stickland reaction)

- H2O + L-Glutamate + NADP ⇌ H+ + NH3 + 2-Oxoglutarate + NADPH in the cytosol. L-Glutamate:NADP+ oxidoreductase (deaminating) (EC 1.4.1.3), encoded by k141_4548_2403_1354.
Subsystem: L-glutamate biosynthesis III

- H2O + L-Glutamine → NH3 + L-Glutamate in the cytosol. L-Glutamine amidohydrolase (EC 6.3.5.4), encoded by k141_222363_985_2373.
Subsystem: L-glutamine degradation I

- H2O + L-Glutamine → NH3 + L-Glutamate in the cytosol. L-Glutamine amidohydrolase (EC 6.3.5.4), encoded by k141_222363_985_2373.
Subsystem: L-glutamate biosynthesis I

- H2O + L-Glutamine → NH3 + L-Glutamate in the cytosol. L-Glutamine amidohydrolase (EC 6.3.5.4), encoded by k141_222363_985_2373.
- ATP + L-Glutamate + tRNA-Glu → H+ + PPi + AMP + L-Glutamyl-tRNA-Glu in the cytosol. L-Glutamate:tRNA(Glu) ligase (AMP-forming) (EC 6.1.1.17), encoded by k141_150128_10970_9537.
Subsystem: glutaminyl-tRNAgln biosynthesis via transamidation

- H2O + NADP + 2,5-Dioxopentanoate ⇌ 2 H+ + 2-Oxoglutarate + NADPH in the cytosol. 2,5-dioxopentanoate:NADP+ 5-oxidoreductase (EC 1.2.1.3, 1.1.1.70), encoded by k141_157282_17524_15416 or k141_211720_6733_7974.
Subsystem: trans-4-hydroxy-L-proline degradation II

- H2O + NADP + 2,5-Dioxopentanoate ⇌ 2 H+ + 2-Oxoglutarate + NADPH in the cytosol. 2,5-dioxopentanoate:NADP+ 5-oxidoreductase (EC 1.2.1.3, 1.1.1.70), encoded by k141_157282_17524_15416 or k141_211720_6733_7974.
Subsystem: L-arabinose degradation III

- H2O + NADP + 2,5-Dioxopentanoate ⇌ 2 H+ + 2-Oxoglutarate + NADPH in the cytosol. 2,5-dioxopentanoate:NADP+ 5-oxidoreductase (EC 1.2.1.3, 1.1.1.70), encoded by k141_157282_17524_15416 or k141_211720_6733_7974.
Subsystem: D-galacturonate degradation II

- H2O + NADP + 2,5-Dioxopentanoate ⇌ 2 H+ + 2-Oxoglutarate + NADPH in the cytosol. 2,5-dioxopentanoate:NADP+ 5-oxidoreductase (EC 1.2.1.3, 1.1.1.70), encoded by k141_157282_17524_15416 or k141_211720_6733_7974.
Subsystem: D-galactarate degradation II

- H2O + NADP + 2,5-Dioxopentanoate ⇌ 2 H+ + 2-Oxoglutarate + NADPH in the cytosol. 2,5-dioxopentanoate:NADP+ 5-oxidoreductase (EC 1.2.1.3, 1.1.1.70), encoded by k141_157282_17524_15416 or k141_211720_6733_7974.
Subsystem: D-glucarate degradation II

- H2O + NADP + 2,5-Dioxopentanoate ⇌ 2 H+ + 2-Oxoglutarate + NADPH in the cytosol. 2,5-dioxopentanoate:NADP+ 5-oxidoreductase (EC 1.2.1.3, 1.1.1.70), encoded by k141_157282_17524_15416 or k141_211720_6733_7974.
Subsystem: D-glucuronate degradation II

- H2O + NADP + 2,5-Dioxopentanoate ⇌ 2 H+ + 2-Oxoglutarate + NADPH in the cytosol. 2,5-dioxopentanoate:NADP+ 5-oxidoreductase (EC 1.2.1.3, 1.1.1.70), encoded by k141_157282_17524_15416 or k141_211720_6733_7974.
Subsystem: L-lyxonate degradation

- H2O + NADP + 2,5-Dioxopentanoate ⇌ 2 H+ + 2-Oxoglutarate + NADPH in the cytosol. 2,5-dioxopentanoate:NADP+ 5-oxidoreductase (EC 1.2.1.3, 1.1.1.70), encoded by k141_157282_17524_15416 or k141_211720_6733_7974.
Subsystem: D-xylose degradation V

- UTP + Glucose-1-phosphate ⇌ PPi + UDP-glucose in the cytosol. UTP:alpha-D-glucose-1-phosphate uridylyltransferase (EC 2.7.7.64, 2.7.7.9), encoded by k141_94166_59332_58493.
Subsystem: type I lipoteichoic acid biosynthesis (S. aureus)

- ATP + Acetate ⇌ ADP + Acetylphosphate in the cytosol. ATP:acetate phosphotransferase (EC 2.7.2.1), encoded by k141_94166_51716_50517.
- H2O + 5-10-Methenyltetrahydrofolate ⇌ H+ + 10-Formyltetrahydrofolate in the cytosol. 5,10-Methenyltetrahydrofolate 5-hydrolase(decyclizing) (EC 3.5.4.9), encoded by k141_127105_12912_13754.
Subsystem: purine nucleobases degradation I (anaerobic)

- ATP + Acetate ⇌ ADP + Acetylphosphate in the cytosol. ATP:acetate phosphotransferase (EC 2.7.2.1), encoded by k141_94166_51716_50517.
Subsystem: glycine degradation (Stickland reaction)

- H2O + Acetyl-CoA + Oxaloacetate → H+ + CoA + Citrate in the cytosol. acetyl-CoA:oxaloacetate C-acetyltransferase (thioester-hydrolysing) (EC 2.3.3.3, 2.3.3.16, 2.3.3.1, 4.1.3.7), encoded by k141_94166_62273_60942.
Subsystem: glyoxylate cycle

- Glyoxalate + L-Alanine → Pyruvate + Glycine in the cytosol. L-Alanine:glyoxylate aminotransferase (EC 2.6.1.44), encoded by k141_29737_20132_18942.
Subsystem: glycine biosynthesis III

- UDP-N-acetylglucosamine ⇌ UDP-N-acetyl-D-galactosamine in the cytosol. UDP-N-acetyl-D-glucosamine 4-epimerase (EC 5.1.3.7), encoded by k141_156856_26440_25436.
Subsystem: UDP-N-acetyl-D-galactosamine biosynthesis I

- UDP-N-acetylglucosamine ⇌ UDP-N-acetyl-D-galactosamine in the cytosol. UDP-N-acetyl-D-glucosamine 4-epimerase (EC 5.1.3.7), encoded by k141_156856_26440_25436.
Subsystem: teichuronic acid biosynthesis (B. subtilis 168)

- ATP + L-Aspartate ⇌ ADP + 4-Phospho-L-aspartate in the cytosol. ATP:L-aspartate 4-phosphotransferase (EC 2.7.2.4), encoded by k141_118188_6832_5531.
- Phosphate + NADP + L-Aspartate4-semialdehyde ⇌ H+ + NADPH + 4-Phospho-L-aspartate in the cytosol. L-Aspartate-4-semialdehyde:NADP+ oxidoreductase (phosphorylating) (EC 1.2.1.11), encoded by k141_11924_7608_6601.
Subsystem: ectoine biosynthesis

- ATP + L-Aspartate ⇌ ADP + 4-Phospho-L-aspartate in the cytosol. ATP:L-aspartate 4-phosphotransferase (EC 2.7.2.4), encoded by k141_118188_6832_5531.
- Phosphate + NADP + L-Aspartate4-semialdehyde ⇌ H+ + NADPH + 4-Phospho-L-aspartate in the cytosol. L-Aspartate-4-semialdehyde:NADP+ oxidoreductase (phosphorylating) (EC 1.2.1.11), encoded by k141_11924_7608_6601.
Subsystem: spermidine biosynthesis II

- ATP + L-Aspartate ⇌ ADP + 4-Phospho-L-aspartate in the cytosol. ATP:L-aspartate 4-phosphotransferase (EC 2.7.2.4), encoded by k141_118188_6832_5531.
- Phosphate + NADP + L-Aspartate4-semialdehyde ⇌ H+ + NADPH + 4-Phospho-L-aspartate in the cytosol. L-Aspartate-4-semialdehyde:NADP+ oxidoreductase (phosphorylating) (EC 1.2.1.11), encoded by k141_11924_7608_6601.
Subsystem: norspermidine biosynthesis

- ATP + L-Aspartate ⇌ ADP + 4-Phospho-L-aspartate in the cytosol. ATP:L-aspartate 4-phosphotransferase (EC 2.7.2.4), encoded by k141_118188_6832_5531.
- Phosphate + NADP + L-Aspartate4-semialdehyde ⇌ H+ + NADPH + 4-Phospho-L-aspartate in the cytosol. L-Aspartate-4-semialdehyde:NADP+ oxidoreductase (phosphorylating) (EC 1.2.1.11), encoded by k141_11924_7608_6601.
Subsystem: grixazone biosynthesis

- ATP + L-Aspartate ⇌ ADP + 4-Phospho-L-aspartate in the cytosol. ATP:L-aspartate 4-phosphotransferase (EC 2.7.2.4), encoded by k141_118188_6832_5531.
- Phosphate + NADP + L-Aspartate4-semialdehyde ⇌ H+ + NADPH + 4-Phospho-L-aspartate in the cytosol. L-Aspartate-4-semialdehyde:NADP+ oxidoreductase (phosphorylating) (EC 1.2.1.11), encoded by k141_11924_7608_6601.
Subsystem: L-methionine biosynthesis IV

- ATP + L-Aspartate ⇌ ADP + 4-Phospho-L-aspartate in the cytosol. ATP:L-aspartate 4-phosphotransferase (EC 2.7.2.4), encoded by k141_118188_6832_5531.
- Phosphate + NADP + L-Aspartate4-semialdehyde ⇌ H+ + NADPH + 4-Phospho-L-aspartate in the cytosol. L-Aspartate-4-semialdehyde:NADP+ oxidoreductase (phosphorylating) (EC 1.2.1.11), encoded by k141_11924_7608_6601.
Subsystem: platensimycin biosynthesis

- ATP + L-Aspartate ⇌ ADP + 4-Phospho-L-aspartate in the cytosol. ATP:L-aspartate 4-phosphotransferase (EC 2.7.2.4), encoded by k141_118188_6832_5531.
- Phosphate + NADP + L-Aspartate4-semialdehyde ⇌ H+ + NADPH + 4-Phospho-L-aspartate in the cytosol. L-Aspartate-4-semialdehyde:NADP+ oxidoreductase (phosphorylating) (EC 1.2.1.11), encoded by k141_11924_7608_6601.
Subsystem: cremeomycin biosynthesis

- ATP + L-Aspartate ⇌ ADP + 4-Phospho-L-aspartate in the cytosol. ATP:L-aspartate 4-phosphotransferase (EC 2.7.2.4), encoded by k141_118188_6832_5531.
- Phosphate + NADP + L-Aspartate4-semialdehyde ⇌ H+ + NADPH + 4-Phospho-L-aspartate in the cytosol. L-Aspartate-4-semialdehyde:NADP+ oxidoreductase (phosphorylating) (EC 1.2.1.11), encoded by k141_11924_7608_6601.
Subsystem: PWY-6559-2

- ATP + NH3 + L-Aspartate → 2 H+ + PPi + AMP + L-Asparagine in the cytosol. L-Aspartate:ammonia ligase (AMP-forming) (EC 6.3.1.1), encoded by k141_156856_38392_37415 or k141_222363_985_2373.
Subsystem: L-asparagine biosynthesis II

- H+ + ATP + CMP → ADP + CDP in the cytosol. ATP:CMP phosphotransferase (EC 2.7.4.22, 2.7.4.14, 2.7.4.5), encoded by k141_178256_11103_10414.
- H+ + ATP + dCMP ⇌ ADP + dCDP in the cytosol. ATP:dCMP phosphotransferase (EC 2.7.4.22, 2.7.4.14, 2.7.4.5), encoded by k141_178256_11103_10414.
Subsystem: CMP phosphorylation

- O2 + L-Arginine → H2O + CO2 + 4-Guanidinobutanamide in the cytosol. L-Arginine:oxygen 2-oxidoreductase (decarboxylating) (EC 1.13.12.1), encoded by k141_48419_3825_2671.
Subsystem: L-arginine degradation X (arginine monooxygenase pathway)

- H+ + L-Arginine → CO2 + Agmatine in the cytosol. L-arginine carboxy-lyase (agmatine-forming) (EC 4.1.1.19), encoded by k141_48419_4110_2665.
Subsystem: L-arginine degradation IV (arginine decarboxylase/agmatine deiminase pathway)

- H+ + L-Arginine → CO2 + Agmatine in the cytosol. L-arginine carboxy-lyase (agmatine-forming) (EC 4.1.1.19), encoded by k141_48419_4110_2665.
Subsystem: arginine dependent acid resistance

- H+ + L-Arginine → CO2 + Agmatine in the cytosol. L-arginine carboxy-lyase (agmatine-forming) (EC 4.1.1.19), encoded by k141_48419_4110_2665.
- H2O + Agmatine → Urea + Putrescine in the cytosol. Agmatine amidinohydrolase (EC 3.5.3.11), encoded by k141_48419_1792_968.
Subsystem: L-arginine degradation III (arginine decarboxylase/agmatinase pathway)

- H+ + L-Arginine → CO2 + Agmatine in the cytosol. L-arginine carboxy-lyase (agmatine-forming) (EC 4.1.1.19), encoded by k141_48419_4110_2665.
- H2O + Agmatine → Urea + Putrescine in the cytosol. Agmatine amidinohydrolase (EC 3.5.3.11), encoded by k141_48419_1792_968.
Subsystem: putrescine biosynthesis I

- H+ + L-Arginine → CO2 + Agmatine in the cytosol. L-arginine carboxy-lyase (agmatine-forming) (EC 4.1.1.19), encoded by k141_48419_4110_2665.
Subsystem: putrescine biosynthesis II

- H+ + L-Arginine → CO2 + Agmatine in the cytosol. L-arginine carboxy-lyase (agmatine-forming) (EC 4.1.1.19), encoded by k141_48419_4110_2665.
Subsystem: spermidine biosynthesis III

- ATP + NH3 + UTP → 2 H+ + ADP + Phosphate + CTP in the cytosol. UTP:ammonia ligase(ADP-forming) (EC 6.3.4.2), encoded by k141_177577_18876_17305.
- H2O + ATP + L-Glutamine + UTP → 2 H+ + ADP + Phosphate + L-Glutamate + CTP in the cytosol. UTP:L-glutamine amido-ligase (ADP-forming) (EC 6.3.4.2), encoded by k141_177577_18876_17305.
Subsystem: UTP and CTP dephosphorylation II

- ATP + NH3 + UTP → 2 H+ + ADP + Phosphate + CTP in the cytosol. UTP:ammonia ligase(ADP-forming) (EC 6.3.4.2), encoded by k141_177577_18876_17305.
- H2O + ATP + L-Glutamine + UTP → 2 H+ + ADP + Phosphate + L-Glutamate + CTP in the cytosol. UTP:L-glutamine amido-ligase (ADP-forming) (EC 6.3.4.2), encoded by k141_177577_18876_17305.
Subsystem: UTP and CTP dephosphorylation I

- Acetyl-CoA + L-Serine → CoA + O-Acetyl-L-serine in the cytosol. acetyl-CoA:L-serine O-acetyltransferase (EC 2.3.1.30), encoded by k141_254814_8369_8947.
Subsystem: D-cycloserine biosynthesis

- 2-Oxoglutarate + L-Tryptophan ⇌ L-Glutamate + Indolepyruvate in the cytosol. L-Tryptophan:2-oxoglutarate aminotransferase (EC 2.6.1.1, 2.6.1.57, 2.6.1.27), encoded by k141_118501_12462_11308.
- 2-Oxoglutarate + 5-Hydroxy-L-tryptophan ⇌ L-Glutamate + 5-Hydroxyindolepyruvate in the cytosol. 5-Hydroxy-L-tryptophan:2-oxoglutarate aminotransferase (EC 2.6.1.1, 2.6.1.57, 2.6.1.27), encoded by k141_118501_12462_11308.
Subsystem: L-tyrosine degradation II

- 2-Oxoglutarate + L-Tryptophan ⇌ L-Glutamate + Indolepyruvate in the cytosol. L-Tryptophan:2-oxoglutarate aminotransferase (EC 2.6.1.1, 2.6.1.57, 2.6.1.27), encoded by k141_118501_12462_11308.
- 2-Oxoglutarate + 5-Hydroxy-L-tryptophan ⇌ L-Glutamate + 5-Hydroxyindolepyruvate in the cytosol. 5-Hydroxy-L-tryptophan:2-oxoglutarate aminotransferase (EC 2.6.1.1, 2.6.1.57, 2.6.1.27), encoded by k141_118501_12462_11308.
Subsystem: 4-hydroxyphenylpyruvate biosynthesis

- 2-Oxoglutarate + L-Tryptophan ⇌ L-Glutamate + Indolepyruvate in the cytosol. L-Tryptophan:2-oxoglutarate aminotransferase (EC 2.6.1.1, 2.6.1.57, 2.6.1.27), encoded by k141_118501_12462_11308.
- 2-Oxoglutarate + 5-Hydroxy-L-tryptophan ⇌ L-Glutamate + 5-Hydroxyindolepyruvate in the cytosol. 5-Hydroxy-L-tryptophan:2-oxoglutarate aminotransferase (EC 2.6.1.1, 2.6.1.57, 2.6.1.27), encoded by k141_118501_12462_11308.
Subsystem: L-tyrosine degradation IV (to 4-methylphenol)

- 2-Oxoglutarate + L-Tryptophan ⇌ L-Glutamate + Indolepyruvate in the cytosol. L-Tryptophan:2-oxoglutarate aminotransferase (EC 2.6.1.1, 2.6.1.57, 2.6.1.27), encoded by k141_118501_12462_11308.
- 2-Oxoglutarate + 5-Hydroxy-L-tryptophan ⇌ L-Glutamate + 5-Hydroxyindolepyruvate in the cytosol. 5-Hydroxy-L-tryptophan:2-oxoglutarate aminotransferase (EC 2.6.1.1, 2.6.1.57, 2.6.1.27), encoded by k141_118501_12462_11308.
Subsystem: L-tyrosine degradation V (Stickland reaction)

- 2-Oxoglutarate + L-Tryptophan ⇌ L-Glutamate + Indolepyruvate in the cytosol. L-Tryptophan:2-oxoglutarate aminotransferase (EC 2.6.1.1, 2.6.1.57, 2.6.1.27), encoded by k141_118501_12462_11308.
- 2-Oxoglutarate + 5-Hydroxy-L-tryptophan ⇌ L-Glutamate + 5-Hydroxyindolepyruvate in the cytosol. 5-Hydroxy-L-tryptophan:2-oxoglutarate aminotransferase (EC 2.6.1.1, 2.6.1.57, 2.6.1.27), encoded by k141_118501_12462_11308.
Subsystem: indole-3-acetate biosynthesis VI (bacteria)

- 2-Oxoglutarate + L-Tryptophan ⇌ L-Glutamate + Indolepyruvate in the cytosol. L-Tryptophan:2-oxoglutarate aminotransferase (EC 2.6.1.1, 2.6.1.57, 2.6.1.27), encoded by k141_118501_12462_11308.
- 2-Oxoglutarate + 5-Hydroxy-L-tryptophan ⇌ L-Glutamate + 5-Hydroxyindolepyruvate in the cytosol. 5-Hydroxy-L-tryptophan:2-oxoglutarate aminotransferase (EC 2.6.1.1, 2.6.1.57, 2.6.1.27), encoded by k141_118501_12462_11308.
Subsystem: L-tryptophan degradation IV (via indole-3-lactate)

- 2-Oxoglutarate + L-Tryptophan ⇌ L-Glutamate + Indolepyruvate in the cytosol. L-Tryptophan:2-oxoglutarate aminotransferase (EC 2.6.1.1, 2.6.1.57, 2.6.1.27), encoded by k141_118501_12462_11308.
- 2-Oxoglutarate + 5-Hydroxy-L-tryptophan ⇌ L-Glutamate + 5-Hydroxyindolepyruvate in the cytosol. 5-Hydroxy-L-tryptophan:2-oxoglutarate aminotransferase (EC 2.6.1.1, 2.6.1.57, 2.6.1.27), encoded by k141_118501_12462_11308.
Subsystem: L-tyrosine degradation I

- 2-Oxoglutarate + L-Tryptophan ⇌ L-Glutamate + Indolepyruvate in the cytosol. L-Tryptophan:2-oxoglutarate aminotransferase (EC 2.6.1.1, 2.6.1.57, 2.6.1.27), encoded by k141_118501_12462_11308.
- 2-Oxoglutarate + 5-Hydroxy-L-tryptophan ⇌ L-Glutamate + 5-Hydroxyindolepyruvate in the cytosol. 5-Hydroxy-L-tryptophan:2-oxoglutarate aminotransferase (EC 2.6.1.1, 2.6.1.57, 2.6.1.27), encoded by k141_118501_12462_11308.
Subsystem: L-tyrosine biosynthesis I

- 2-Oxoglutarate + L-Tryptophan ⇌ L-Glutamate + Indolepyruvate in the cytosol. L-Tryptophan:2-oxoglutarate aminotransferase (EC 2.6.1.1, 2.6.1.57, 2.6.1.27), encoded by k141_118501_12462_11308.
- 2-Oxoglutarate + 5-Hydroxy-L-tryptophan ⇌ L-Glutamate + 5-Hydroxyindolepyruvate in the cytosol. 5-Hydroxy-L-tryptophan:2-oxoglutarate aminotransferase (EC 2.6.1.1, 2.6.1.57, 2.6.1.27), encoded by k141_118501_12462_11308.
Subsystem: PWY-8017-2

- 2-Oxoglutarate + L-Phenylalanine ⇌ L-Glutamate + Phenylpyruvate in the cytosol. L-Phenylalanine:2-oxoglutarate aminotransferase (EC 2.6.1.1, 2.6.1.57, 2.6.1.27), encoded by k141_118501_12462_11308.
Subsystem: L-homophenylalanine biosynthesis

- NAD + Glycolate → Glyoxalate + H+ + NADH in the cytosol. Glycolate:NAD+ oxidoreductase (EC 1.1.1.29), encoded by k141_40778_30222_31163.
- NAD + Glycerate ⇌ H+ + NADH + Hydroxypyruvate in the cytosol. D-Glycerate:NAD+ 2-oxidoreductase (EC 1.1.1.81), encoded by k141_40778_30222_31163.
Subsystem: D-xylose degradation IV

- CoA + NADP + 3-Oxopropanoate ⇌ H+ + NADPH + Malonyl-CoA in the cytosol. 3-oxopropanoate:NADP+ oxidoreductase (CoA-malonylating) (EC 1.2.1.18), encoded by k141_211720_6733_7974.
Subsystem: 3-hydroxypropanoate cycle

- CoA + NADP + 3-Oxopropanoate ⇌ H+ + NADPH + Malonyl-CoA in the cytosol. 3-oxopropanoate:NADP+ oxidoreductase (CoA-malonylating) (EC 1.2.1.18), encoded by k141_211720_6733_7974.
Subsystem: glyoxylate assimilation

- PPi + D-fructose-6-phosphate → H+ + Phosphate + D-fructose-1,6-bisphosphate in the cytosol. diphosphate:D-fructose-6-phosphate 1-phosphotransferase (EC 2.7.1.90), encoded by k141_69653_5965_4739.
- PPi + 6-O-phosphonato-beta-D-fructofuranose → H+ + Phosphate + 1,6-di-O-phosphonato-beta-D-fructofuranose in the cytosol. diphosphate:beta-D-fructose-6-phosphate 1-phosphotransferase (EC 2.7.1.90), encoded by k141_69653_5965_4739.
Subsystem: pentose phosphate pathway (non-oxidative branch) II

- D-mannose-6-phosphate ⇌ D-fructose-6-phosphate in the cytosol. D-mannose-6-phosphate aldose-ketose-isomerase (EC 5.3.1.8), encoded by k141_171722_2319_1381.
- D-mannose-6-phosphate ⇌ 6-O-phosphonato-beta-D-fructofuranose in the cytosol. D-mannose-6-phosphate aldose-ketose-isomerase (EC 5.3.1.8), encoded by k141_171722_2319_1381.
Subsystem: D-mannose degradation I

- D-mannose-6-phosphate ⇌ D-fructose-6-phosphate in the cytosol. D-mannose-6-phosphate aldose-ketose-isomerase (EC 5.3.1.8), encoded by k141_171722_2319_1381.
- D-mannose-6-phosphate ⇌ 6-O-phosphonato-beta-D-fructofuranose in the cytosol. D-mannose-6-phosphate aldose-ketose-isomerase (EC 5.3.1.8), encoded by k141_171722_2319_1381.
Subsystem: PWY3O-1743

- H2O + L-Cysteine → H+ + NH3 + Pyruvate + H2S in the cytosol. L-Cysteine hydrogen-sulfide-lyase (deaminating; pyruvate-forming) (EC 4.4.1.1, 4.2.1.15), encoded by k141_96335_18376_19635.
- H2O + L-Cystine ⇌ NH3 + Pyruvate + Thiocysteine in the cytosol. L-Cystine L-Cysteine-lyase (deaminating) (EC 4.4.1.1, 4.2.1.15), encoded by k141_96335_18376_19635.
Subsystem: S-(6-hydroxy-4-methylhexan-4-yl)-L-cysteinylglycine degradation

- H2O + Trehalose 6-phosphate → D-Glucose + D-glucose-6-phosphate in the cytosol. alpha,alpha-Trehalose-6-phosphate phosphoglucohydrolase (EC 3.2.1.93), encoded by k141_171722_6642_5014.
- H2O + Trehalose 6-phosphate → beta-D-Glucose + beta-D-Glucose 6-phosphate in the cytosol. R06113 (EC 3.2.1.93), encoded by k141_171722_6642_5014.
Subsystem: trehalose degradation I (low osmolarity)

- 2-Oxoglutarate + L-Cysteine ⇌ L-Glutamate + Mercaptopyruvate in the cytosol. L-Cysteine:2-oxoglutarate aminotransferase (EC 2.6.1.1), encoded by k141_118501_12462_11308.
Subsystem: L-cysteine degradation III

- 2 H+ + NADH + beta-Alanine ⇌ H2O + NAD + 3-Aminopropanal in the cytosol. 3-aminopropanal:NAD+ oxidoreductase (EC 1.2.1.3, 1.1.1.70), encoded by k141_157282_17524_15416.
- H2O + NAD + 4-Aminobutanal → 2 H+ + NADH + GABA in the cytosol. 4-aminobutanal:NAD+ 1-oxidoreductase (EC 1.2.1.3, 1.1.1.70), encoded by k141_157282_17524_15416.
Subsystem: putrescine degradation I

- 2 H+ + NADH + beta-Alanine ⇌ H2O + NAD + 3-Aminopropanal in the cytosol. 3-aminopropanal:NAD+ oxidoreductase (EC 1.2.1.3, 1.1.1.70), encoded by k141_157282_17524_15416.
- H2O + NAD + 4-Aminobutanal → 2 H+ + NADH + GABA in the cytosol. 4-aminobutanal:NAD+ 1-oxidoreductase (EC 1.2.1.3, 1.1.1.70), encoded by k141_157282_17524_15416.
Subsystem: putrescine degradation IV

- 2 H+ + NADH + beta-Alanine ⇌ H2O + NAD + 3-Aminopropanal in the cytosol. 3-aminopropanal:NAD+ oxidoreductase (EC 1.2.1.3, 1.1.1.70), encoded by k141_157282_17524_15416.
- H2O + NAD + 4-Aminobutanal → 2 H+ + NADH + GABA in the cytosol. 4-aminobutanal:NAD+ 1-oxidoreductase (EC 1.2.1.3, 1.1.1.70), encoded by k141_157282_17524_15416.
Subsystem: putrescine degradation V

- H2O + Glycine + 5-10-Methylenetetrahydrofolate ⇌ L-Serine + Tetrahydrofolate in the cytosol. 5,10-Methylenetetrahydrofolate:glycine hydroxymethyltransferase (EC 2.1.2.1), encoded by k141_94166_24841_23603.
- L-Serine + H4MPT → H2O + Glycine + 5,10-Methylenetetrahydromethanopterin in the cytosol. 5,10-methylenetetrahydromethanopterin:glycine hydroxymethyltransferase (EC 2.1.2.1), encoded by k141_94166_24841_23603. Closed in the default model.
Subsystem: glycine biosynthesis I

- H2O + Glycine + 5-10-Methylenetetrahydrofolate ⇌ L-Serine + Tetrahydrofolate in the cytosol. 5,10-Methylenetetrahydrofolate:glycine hydroxymethyltransferase (EC 2.1.2.1), encoded by k141_94166_24841_23603.
- L-Serine + H4MPT → H2O + Glycine + 5,10-Methylenetetrahydromethanopterin in the cytosol. 5,10-methylenetetrahydromethanopterin:glycine hydroxymethyltransferase (EC 2.1.2.1), encoded by k141_94166_24841_23603. Closed in the default model.
Subsystem: folate polyglutamylation

- NAD + Glycerol ⇌ H+ + NADH + Glycerone in the cytosol. glycerol:NAD+ 2-oxidoreductase (EC 1.1.1.6), encoded by k141_190750_7796_8935.
- ATP + Glycerone → H+ + ADP + Glycerone-phosphate in the cytosol. ATP:glycerone phosphotransferase (EC 2.7.1.29), encoded by k141_190750_8968_10773.
Subsystem: glycerol degradation II

- Glyceraldehyde3-phosphate ⇌ Glycerone-phosphate in the cytosol. D-glyceraldehyde-3-phosphate aldose-ketose-isomerase (EC 5.3.1.1), encoded by k141_36043_1007_264.
- ATP + 3-Phosphoglycerate ⇌ ADP + 1,3-Bisphospho-D-glycerate in the cytosol. ATP:3-phospho-D-glycerate 1-phosphotransferase (EC 2.7.2.3), encoded by k141_36043_2351_1032.
Subsystem: Calvin-Benson-Bassham cycle